iLME620 (saranicolesousa/Project): Cysteine and methionine metabolism
Organism: an organism or community that the file does not name
25 reactions.

1. peptide-methionine (S)-S-oxide reductase (METSOXR2), EC 1.8.4.11
   Reduced thioredoxin + L-Methionine S-oxide <=> H2O + Oxidized thioredoxin + L-Methionine  (unknownCompartment1)

2. methionine synthase (METS), EC 2.1.1.13
   5-Methyltetrahydrofolate + L-Homocysteine <=> 5,6,7,8-Tetrahydrofolate + L-Methionine  (unknownCompartment1) Closed in the default model.

3. 5-methyltetrahydropteroyltriglutamate-homocysteine S-methyltransferase (MTHPTGHMr), EC 2.1.1.14
   5-Methyltetrahydromethanopterin + L-Homocysteine <=> 5,6,7,8-Tetrahydromethanopterin + L-Methionine  (unknownCompartment1)

4. O-acetylhomoserine/O-acetylserine sulfhydrylase (AHSERL), EC 2.5.1.49
   O-Acetyl-L-homoserine + Methanethiol <=> H+ + L-Methionine + Acetate  (unknownCompartment1)

5. O-acetyl-L-homoserine:hydrogen sulfide S-(3-amino-3-carboxypropyl)transferase (METACH), EC 2.5.1.49
   Hydrogen sulfide + O-Acetyl-L-homoserine <=> H+ + L-Homocysteine + Acetate  (unknownCompartment1)

6. O3-acetyl-L-serine:thiosulfate 2-amino-2-carboxyethyltransferase (reducing, L-cysteine-forming) O3-acetyl-L-serine acetate-lyase (thiosulfate-reducing, L-cysteine-forming) (OASTSCET), EC 2.5.1.49
   Reduced thioredoxin + O-Acetyl-L-serine + Thiosulfate <=> H+ + Oxidized thioredoxin + Acetate + L-Cysteine + Sulfite  (unknownCompartment1)

7. O-Acetyl-L-homoserine succinate-lyase (adding cysteine) (METB1), EC 2.5.1.48
   L-Cysteine + O-Acetyl-L-homoserine => H+ + L-Cystathionine + Acetate  (unknownCompartment1)

8. cystathionine beta-synthase (CYSTS), EC 4.2.1.22
   L-Serine + L-Homocysteine <=> H2O + L-Cystathionine  (unknownCompartment1)

9. L-cystathionine cysteine-lyase (CYSTGL), EC 4.4.1.1
   H2O + L-Cystathionine => 2-Oxobutanoate + Ammonium + L-Cysteine  (unknownCompartment1)

10. O-Succinyl-L-homoserine succinate-lyase (adding cysteine) (SHSL1), EC 2.5.1.48
   O-Succinyl-L-homoserine + L-Cysteine => H+ + Succinate + L-Cystathionine  (unknownCompartment1)

11. cystathionine b-lyase (CYSTL), EC 4.4.1.8
   H2O + L-Cystathionine => Pyruvate + Ammonium + L-Homocysteine  (unknownCompartment1)

12. L-Cysteine hydrogen-sulfide-lyase (deaminating; pyruvate-forming) (TRPAS1), EC 4.4.1.1
   H2O + L-Cysteine => Pyruvate + Ammonium + Hydrogen sulfide  (unknownCompartment1)

13. O3-acetyl-L-serine:hydrogen-sulfide 2-amino-2-carboxyethyltransferase O3-acetyl-L-serine acetate-lyase (adding hydrogen sulfide) (CYSS), EC 2.5.1.47
   O-Acetyl-L-serine + Hydrogen sulfide => H+ + Acetate + L-Cysteine  (unknownCompartment1)

14. O4-succinyl-L-homoserine:hydrogen sulfide S-(3-amino-3-carboxypropyl)transferase O-succinyl-L-homoserine succinate-lyase (adding hydrogen sulfide) (SHSL2), EC 2.5.1.48
   O-Succinyl-L-homoserine + Hydrogen sulfide => H+ + Succinate + L-Homocysteine  (unknownCompartment1)

15. methionine adenosyltransferase (METAT), EC 2.5.1.6
   H2O + ATP + L-Methionine => Phosphate + Diphosphate + S-Adenosyl-L-methionine  (unknownCompartment1)

16. methionine g-lyase (METGL), EC 4.4.1.11
   H2O + L-Methionine => 2-Oxobutanoate + Ammonium + Methanethiol  (unknownCompartment1)

17. folylpolyglutamate synthase (THFGLUS), EC 6.3.2.17
   2 ATP + 2 L-Glutamate + 5,6,7,8-Tetrahydrofolate <=> 5,6,7,8-Tetrahydromethanopterin + 2 ADP + 2 Phosphate  (unknownCompartment1)

18. serine O-acetyltransferase (SERAT), EC 2.3.1.30
   Acetyl-CoA + L-Serine => CoA + O-Acetyl-L-serine  (unknownCompartment1)

19. homoserine O-succinyltransferase (HSST), EC 2.3.1.46
   L-Homoserine + Succinyl-CoA => CoA + O-Succinyl-L-homoserine  (unknownCompartment1)

20. O-Succinyl-L-homoserine succinate-lyase (deaminating 2-oxobutanoate-forming) (SHSL4), EC 2.5.1.48
   H2O + O-Succinyl-L-homoserine => H+ + 2-Oxobutanoate + Succinate + Ammonium  (unknownCompartment1)

21. homoserine O-succinyltransferase (HSST1), EC 2.3.1.31
   L-Homoserine + Acetyl-CoA => CoA + O-Acetyl-L-homoserine  (unknownCompartment1)

22. O-acetyl-L-homoserine acetate-lyase (L-homocysteine forming) (METB2), EC 2.5.1.48
   Reduced thioredoxin + O-Acetyl-L-homoserine + Thiosulfate => H+ + Oxidized thioredoxin + L-Homocysteine + Acetate + Sulfite  (unknownCompartment1)

23. Methylthioadenosine methylthioribohydrolase (MTAN), EC 3.2.2.16
   H2O + 5-Methylthioadenosine => Adenine + 5-Methylthio-D-ribose  (unknownCompartment1)

24. S-adenosylhomocysteine nucleosidase (AHCYSNS), EC 3.2.2.9
   H2O + S-Adenosyl-L-homocysteine => Adenine + S-Ribosyl-L-homocysteine  (unknownCompartment1)

25. S-(5-deoxy-D-ribos-5-yl)-L-homocysteine homocysteine-lyase [(4S)-4,5-dihydroxypentan-2,3-dione-forming] (DRHCHCL), EC 4.4.1.21
   S-Ribosyl-L-homocysteine => L-Homocysteine + 4,5-dihydroxy-2,3-pentanedione  (unknownCompartment1)